One subsystem of Pseudomonas_aeruginosa_W60856_SEED_model (liaochen1988/Source_code_for_Pseudomonas_Metabolomics_Paper), a genome-scale metabolic model of Pseudomonas aeruginosa: 8 reactions and 8 genes.
The model file names no subsystems; reactions are grouped by the subsystem or pathway that their identifiers have in BiGG, VMH, KEGG or MetaCyc, so a group may be only a fragment of its pathway.

1. L-Valine:pyruvate aminotransferase, EC 2.6.1.66
   Pyruvate + L-Valine <-> L-Alanine + 3-Methyl-2-oxobutanoate  (cytosol_0)
   Genes: fig|287.6620.peg.5623

2. acetyl CoA 3 methyl 2 oxobutanoate C acetyltransferase thioester hydrolysing carboxymethyl forming, EC 2.3.3.13, 4.1.3.12
   H2O + Acetyl-CoA + 3-Methyl-2-oxobutanoate -> CoA + H+ + 2-Isopropylmalate  (cytosol_0)
   Genes: fig|287.6620.peg.5258

3. 2-Isopropylmalate hydro-lyase, EC 4.2.1.33
   2-Isopropylmalate <-> H2O + 2-Isopropylmaleate  (cytosol_0)
   Genes: fig|287.6620.peg.2472 or (fig|287.6620.peg.2471 or fig|287.6620.peg.2913) or ((fig|287.6620.peg.2471 or fig|287.6620.peg.2913) and fig|287.6620.peg.2472)

4. 3-Isopropylmalate hydro-lyase, EC 4.2.1.33
   3-Isopropylmalate <-> H2O + 2-Isopropylmaleate  (cytosol_0)
   Genes: fig|287.6620.peg.2472 or (fig|287.6620.peg.2913 or fig|287.6620.peg.2471) or ((fig|287.6620.peg.2913 or fig|287.6620.peg.2471) and fig|287.6620.peg.2472)

5. 3-Isopropylmalate:NAD+ oxidoreductase, EC 1.1.1.85
   NAD + 3-Isopropylmalate <-> NADH + H+ + 2-isopropyl-3-oxosuccinate  (cytosol_0)
   Genes: (fig|287.6620.peg.1002 or fig|287.6620.peg.2474) or (fig|287.6620.peg.1002 or fig|287.6620.peg.2474)

6. 2-Oxo-4-methyl-3-carboxypentanoate decarboxylation
   H+ + 2-isopropyl-3-oxosuccinate -> CO2 + 4MOP  (cytosol_0)
   Genes: fig|287.6620.peg.2474 or fig|287.6620.peg.1002

7. 2 3 Dihydroxy 3 methylpentanoate hydro lyase, EC 4.2.1.9
   2,3-Dihydroxy-3-methylvalerate -> H2O + 3MOP  (cytosol_0)
   Genes: fig|287.6620.peg.382

8. 2R 3S 3 methylmalate NAD oxidoreductase, EC 1.1.1.85
   NADH + CO2 + 2-Oxobutyrate <-> NAD + D-erythro-3-Methylmalate  (cytosol_0)
   Genes: fig|287.6620.peg.2474 or fig|287.6620.peg.1002

Genes: fig|287.6620.peg.5258, fig|287.6620.peg.5623, fig|287.6620.peg.2472, fig|287.6620.peg.2913, fig|287.6620.peg.2471, fig|287.6620.peg.1002, fig|287.6620.peg.2474, fig|287.6620.peg.382

Subsystem: Valine, leucine and isoleucine biosynthesis